One subsystem of KBase model GCF_000014025.1, a genome-scale metabolic model of Aliarcobacter butzleri RM4018: 11 reactions and 9 genes.
The model file names no subsystems; reactions are grouped by the subsystem or pathway that their identifiers have in BiGG, VMH, KEGG or MetaCyc, so a group may be only a fragment of its pathway.

1. CoA:apo-[acyl-carrier-protein] pantetheinephosphotransferase, EC 2.7.8.-, 2.7.8.7
   CoA + apo-ACP <-> Adenosine 3-5-bisphosphate + ACP  (cytosol)
   Genes: acpS
   KEGG R01625

2. ATP:pantothenate 4'-phosphotransferase, EC 2.7.1.33
   ATP + PAN <-> ADP + H+ + 4-phosphopantothenate  (cytosol)
   Genes: ABU_RS01605
   KEGG R03018

3. (R)-4'-Phosphopantothenate:L-cysteine ligase, EC 6.3.2.5
   CTP + L-Cysteine + 4-phosphopantothenate -> PPi + CMP + 2 H+ + (R)-4'-Phosphopantothenoyl-L-cysteine  (cytosol)
   Genes: coaBC
   KEGG R04231

4. N-[(R)-4'-Phosphopantothenoyl]-L-cysteine carboxy-lyase, EC 4.1.1.36
   H+ + (R)-4'-Phosphopantothenoyl-L-cysteine -> CO2 + Phosphopantetheine  (cytosol)
   Genes: coaBC
   KEGG R03269

5. ATP:pantetheine-4'-phosphate adenylyltransferase, EC 2.7.7.3
   ATP + Phosphopantetheine <-> PPi + Dephospho-CoA  (cytosol)
   Genes: coaD
   KEGG R03035

6. ATP:dephospho-CoA 3'-phosphotransferase, EC 2.7.1.24
   ATP + Dephospho-CoA -> ADP + CoA + H+  (cytosol)
   Genes: coaE
   KEGG R00130

7. (R)-4'-Phosphopantothenate:L-cysteine ligase, EC 6.3.2.5, 6.3.2.51
   ATP + L-Cysteine + 4-phosphopantothenate -> PPi + AMP + 2 H+ + (R)-4'-Phosphopantothenoyl-L-cysteine  (cytosol)
   Genes: coaBC
   KEGG R04230

8. (R)-Pantoate:NADP+ 2-oxidoreductase, EC 1.1.1.169
   NADP + Pantoate <-> NADPH + H+ + 2-Dehydropantoate  (cytosol)
   Genes: ilvC or ABU_RS10680
   KEGG R02472

9. 5,10-Methylenetetrahydrofolate:3-methyl-2-oxobutanoate hydroxymethyltransferase, EC 2.1.2.11
   H2O + 3-Methyl-2-oxobutanoate + 5-10-Methylenetetrahydrofolate <-> Tetrahydrofolate + 2-Dehydropantoate  (cytosol)
   Genes: panB
   KEGG R01226

10. 2,3-Dihydroxy-3-methylbutanoate:NADP+ oxidoreductase (isomerizing), EC 1.1.1.86
   NADPH + H+ + ALCTT <-> NADP + 2,3-Dihydroxy-isovalerate  (cytosol)
   Genes: ilvC
   KEGG R03051

11. 2,3-Dihydroxy-3-methylbutanoate hydro-lyase, EC 4.2.1.9
   2,3-Dihydroxy-isovalerate -> H2O + 3-Methyl-2-oxobutanoate  (cytosol)
   Genes: ilvD
   KEGG R01209

Subsystem: Pantothenate and CoA biosynthesis